Cardiolipin Biosynthesis CL(15:0/21:0/a-21:0/22:0) (SMP0222236)

Organism: Homo sapiens
Category: Metabolite Pathway / Metabolic

Summary
Cardiolipin (CL) is an important component of the inner mitochondrial membrane where it constitutes about 20% of the total lipid composition. It is essential for the optimal function of numerous enzymes that are involved in mitochondrial energy metabolism (Wikipedia). Cardiolipin biosynthesis occurs mainly in the mitochondria, but there also exists an alternative synthesis route for CDP-diacylglycerol that takes place in the endoplasmic reticulum. This second route may supplement this pathway. All membrane-localized enzymes are coloured dark green in the image. First, dihydroxyacetone phosphate (or glycerone phosphate) from glycolysis is used by the cytosolic enzyme glycerol-3-phosphate dehydrogenase [NAD(+)] to synthesize sn-glycerol 3-phosphate. Second, the mitochondrial outer membrane enzyme glycerol-3-phosphate acyltransferase esterifies an acyl-group to the sn-1 position of sn-glycerol 3-phosphate to form 1-acyl-sn-glycerol 3-phosphate (lysophosphatidic acid or LPA). Third, the enzyme 1-acyl-sn-glycerol-3-phosphate acyltransferase converts LPA into phosphatidic acid (PA or 1,2-diacyl-sn-glycerol 3-phosphate) by esterifying an acyl-group to the sn-2 position of the glycerol backbone. PA is then transferred to the inner mitochondrial membrane to continue cardiolipin synthesis. Fourth, magnesium-dependent phosphatidate cytidylyltransferase catalyzes the conversion of PA into CDP-diacylglycerol. Fifth, CDP-diacylglycerol--glycerol-3-phosphate 3-phosphatidyltransferase synthesizes phosphatidylglycerophosphate (PGP). Sixth, phosphatidylglycerophosphatase and protein-tyrosine phosphatase dephosphorylates PGP to form phosphatidylglycerol (PG). Last, cardiolipin synthase catalyzes the synthesis of cardiolipin by transferring a phosphatidyl group from a second CDP-diacylglycerol to PG. It requires a divalent metal cation cofactor.

Proteins
Glycerol-3-phosphate dehydrogenase [NAD(+)], cytoplasmic (GPD1, P21695); 1-Acyl-sn-glycerol-3-phosphate acyltransferase epsilon (AGPAT5, Q9NUQ2); Phosphatidate cytidylyltransferase 2 (CDS2, O95674); CDP-diacylglycerol--glycerol-3-phosphate 3-phosphatidyltransferase, mitochondrial (PGS1, Q32NB8); Phosphatidylglycerophosphatase and protein-tyrosine phosphatase 1 (PTPMT1, Q8WUK0); Cardiolipin synthase (CRLS1, Q9UJA2); Glycerol-3-phosphate acyltransferase

Genes in the diagram
GPAM

Metabolites
CDP-DG(15:0/15:0); Coenzyme A; Cytidine monophosphate; Cytidine triphosphate; Dihydroxyacetone phosphate; Glycerol 3-phosphate; Hydrogen Ion; LysoPA(15:0/0:0); NAD; NADH; Oleoyl-CoA; PA(15:0/15:0); PG(16:0/16:0); PGP(15:0/15:0); Phosphate; Pyrophosphate; Tetradecanoyl-CoA ; Water

Reactions among these elements
1. Dihydroxyacetone phosphate + NADH => Glycerol 3-phosphate + NAD; enzyme: Glycerol-3-phosphate dehydrogenase [NAD(+)], cytoplasmic (GPD1)
2. CDP-DG(15:0/15:0) + Glycerol 3-phosphate => PGP(15:0/15:0) + Cytidine monophosphate; enzyme: CDP-diacylglycerol--glycerol-3-phosphate 3-phosphatidyltransferase, mitochondrial

References
PMID 16678169, PMID 21173190, PMID 22409430, PMID 16460752, PMID 24549054, PMID 7772607, PMID 14702039, PMID 17974005